# Cardiolipin Biosynthesis CL(10:0/12:0/i-12:0/a-15:0) (SMP0598604)

Organism: Rattus norvegicus
Category: Metabolite Pathway / Metabolic
Propagated by homology from SMP0176770

## Summary
Cardiolipin (CL) is an important component of the inner mitochondrial membrane where it constitutes about 20% of the total lipid composition. It is essential for the optimal function of numerous enzymes that are involved in mitochondrial energy metabolism (Wikipedia). Cardiolipin biosynthesis occurs mainly in the mitochondria, but there also exists an alternative synthesis route for CDP-diacylglycerol that takes place in the endoplasmic reticulum. This second route may supplement this pathway. All membrane-localized enzymes are coloured dark green in the image. First, dihydroxyacetone phosphate (or glycerone phosphate) from glycolysis is used by the cytosolic enzyme glycerol-3-phosphate dehydrogenase [NAD(+)] to synthesize sn-glycerol 3-phosphate. Second, the mitochondrial outer membrane enzyme glycerol-3-phosphate acyltransferase esterifies an acyl-group to the sn-1 position of sn-glycerol 3-phosphate to form 1-acyl-sn-glycerol 3-phosphate (lysophosphatidic acid or LPA). Third, the enzyme 1-acyl-sn-glycerol-3-phosphate acyltransferase converts LPA into phosphatidic acid (PA or 1,2-diacyl-sn-glycerol 3-phosphate) by esterifying an acyl-group to the sn-2 position of the glycerol backbone. PA is then transferred to the inner mitochondrial membrane to continue cardiolipin synthesis. Fourth, magnesium-dependent phosphatidate cytidylyltransferase catalyzes the conversion of PA into CDP-diacylglycerol. Fifth, CDP-diacylglycerol--glycerol-3-phosphate 3-phosphatidyltransferase synthesizes phosphatidylglycerophosphate (PGP). Sixth, phosphatidylglycerophosphatase and protein-tyrosine phosphatase dephosphorylates PGP to form phosphatidylglycerol (PG). Last, cardiolipin synthase catalyzes the synthesis of cardiolipin by transferring a phosphatidyl group from a second CDP-diacylglycerol to PG. It requires a divalent metal cation cofactor.

## References
PMID 15057822, PMID 22673903, PMID 15489334, PMID 15632090